A KEGG organism pathway
Organism: Escherichia coli O26:H11 11368 (EHEC) (Prokaryotes > Bacteria > Enterobacteria > Escherichia)
The steps and any description are KEGG's general ones. This genome's genes are matched to them by orthology.

Reaction sequence 1
1. Nitrate => Nitrite. Nitrite + Acceptor + H2O <=> Nitrate + Reduced acceptor (R00798, EC 1.7.99.-). Catalysed by nitrate reductase / nitrite oxidoreductase, alpha subunit: narG (ECO26_1740), narZ (ECO26_2067); nitrate reductase / nitrite oxidoreductase, beta subunit: narH (ECO26_1741), narY (ECO26_2066); nitrate reductase gamma subunit: narI (ECO26_1743), narV (ECO26_2064); nitrate reductase (cytochrome): napA (ECO26_3132); nitrate reductase (cytochrome), electron transfer subunit: napB (ECO26_3129). Alternatively: Nitrate + Hydroquinone <=> Nitrite + Quinone + H2O (R09497, EC 1.7.5.1). Catalysed by nitrate reductase / nitrite oxidoreductase, alpha subunit: narG, narZ; nitrate reductase / nitrite oxidoreductase, beta subunit: narH, narY; nitrate reductase gamma subunit: narI, narV. Alternatively: 2 Ferrocytochrome + Nitrate <=> 2 Ferricytochrome + Nitrite + H2O (R03071, EC 1.9.6.1). Catalysed by nitrate reductase (cytochrome): napA.
2. Nitrite => Ammonia. Ammonia + 3 NAD+ + 2 H2O <=> Nitrite + 3 NADH + 3 H+ (R00787, EC 1.7.1.15). Catalysed by nitrite reductase (NADH) large subunit: nirB (ECO26_4454); nitrite reductase (NADH) small subunit: nirD (ECO26_4455). Alternatively: Ammonia + 2 H2O + 6 Ferricytochrome c <=> Nitrite + 6 Ferrocytochrome c + 6 H+ (R05712, EC 1.7.2.2). Catalysed by nitrite reductase (cytochrome c-552): nrfA (ECO26_5188).

Further reactions
  Carbamoyl phosphate => Carbamate. ATP + Carbamate <=> ADP + Carbamoyl phosphate (R01395, EC 2.7.2.2). Catalysed by carbamate kinase: yahI (ECO26_0357), ybcF (ECO26_0554), yqeA (ECO26_3963).
  Ammonia => L-Glutamine. ATP + L-Glutamate + Ammonia <=> ADP + Orthophosphate + L-Glutamine (R00253, EC 6.3.1.2). Catalysed by glutamine synthetase: glnA (ECO26_4720).
  L-Glutamate <=> Ammonia. L-Glutamate + NADP+ + H2O <=> 2-Oxoglutarate + Ammonia + NADPH + H+ (R00248, EC 1.4.1.13, 1.4.1.4). Catalysed by glutamate dehydrogenase (NADP+): gdhA (ECO26_2536); glutamate synthase (NADPH) large chain: gltB (ECO26_4316); glutamate synthase (NADPH) small chain: gltD (ECO26_4317).
  L-Glutamine => L-Glutamate. 2 L-Glutamate + NADP+ <=> L-Glutamine + 2-Oxoglutarate + NADPH + H+ (R00114, EC 1.4.1.13). Catalysed by glutamate synthase (NADPH) large chain: gltB; glutamate synthase (NADPH) small chain: gltD.
  CO2 => HCO3-. HCO3- + H+ <=> CO2 + H2O (R10092, EC 4.2.1.1). Catalysed by carbonic anhydrase: can (ECO26_0128), cynT (ECO26_0376).
  HCO3- + Cyanate => Carbamate. Cyanate + H+ + HCO3- <=> CO2 + Carbamate (R03546, EC 4.2.1.104). Catalysed by cyanate lyase: cynS (ECO26_0377).
  Hydroxylamine => Ammonia. Ammonia + NAD+ + H2O <=> Hydroxylamine + NADH + H+ (R00143, EC 1.7.99.1). Catalysed by hydroxylamine reductase: hcp (ECO26_1000).

Other genes on the map
  narK (ECO26_1739): nitrate/nitrite transporter NarK [K02575]
  narU (ECO26_2068): nitrate/nitrite transporter NarU [K02575]

The pathway described above: Nitrogen metabolism - Escherichia coli O26:H11 11368 (EHEC)
KEGG pathway eoj00910
Class: Metabolism > Energy metabolism

Modules complete in this genome
  Dissimilatory nitrate reduction, nitrate => ammonia (M00530)
